One subsystem of Staphylococcus aureus subsp. aureus Mu50 SEED model (ModelSEED/ProjectNotebooks), a genome-scale metabolic model of Staphylococcus aureus subsp. aureus Mu50: 17 reactions and 13 genes.

- H2O + GTP => Formamidopyrimidine nucleoside triphosphate in the cytosol. GTP 7,8-8,9-dihydrolase (EC 3.5.4.16), encoded by peg.566.
- H2O + Formamidopyrimidine nucleoside triphosphate <=> Formate + H+ + 2,5-Diaminopyrimidine nucleoside triphosphate in the cytosol. Formamidopyrimidine nucleoside triphosphate 7,8-8,9-dihydrolase (EC 3.5.4.16), encoded by peg.566.
- ATP + Formate + Tetrahydrofolate <=> ADP + Phosphate + 10-Formyltetrahydrofolate in the cytosol. Formate:tetrahydrofolate ligase (ADP-forming) (EC 3.5.4.9), encoded by peg.1732.
- 2,5-Diaminopyrimidine nucleoside triphosphate <=> 2,5-Diamino-6-(5'-triphosphoryl-3',4'-trihydroxy-2'-oxopentyl)- amino-4-oxopyrimidine in the cytosol. GTP 7,8-8,9-dihydrolase (EC 3.5.4.16), encoded by peg.566.
- 2,5-Diamino-6-(5'-triphosphoryl-3',4'-trihydroxy-2'-oxopentyl)- amino-4-oxopyrimidine => H2O + 7,8-Dihydroneopterin 3'-triphosphate in the cytosol. 2-Amino-4-hydroxy-6-(erythro-1,2,3-trihydroxypropyl) (EC 3.5.4.16), encoded by peg.566.
- Dihydroneopterin <=> Glycolaldehyde + 6-hydroxymethyl dihydropterin in the cytosol. 2-Amino-4-hydroxy-6-(D-erythro-1,2,3-trihydroxypropyl)-7,8- (EC 4.1.2.25), encoded by peg.515.
- ATP + 6-hydroxymethyl dihydropterin <=> AMP + 2-Amino-4-hydroxy-6-hydroxymethyl-7-8-dihydropteridinediphosphate in the cytosol. ATP:2-amino-4-hydroxy-6-hydroxymethyl-7,8-dihydropteridine (EC 2.7.6.3), encoded by peg.516.
- ABEE + 2-Amino-4-hydroxy-6-hydroxymethyl-7-8-dihydropteridinediphosphate => PPi + Dihydropteroate in the cytosol. 2-Amino-4-hydroxy-6-hydroxymethyl-7,8-dihydropteridine- (EC 2.5.1.15), encoded by peg.514.
- ABEE + 6-hydroxymethyl dihydropterin <=> H2O + Dihydropteroate in the cytosol. 2-Amino-4-hydroxy-6-hydroxymethyl-7,8-dihydropteridine:4- (EC 2.5.1.15), encoded by peg.514.
- ATP + L-Glutamate + Dihydropteroate => ADP + Phosphate + H+ + Dihydrofolate in the cytosol. 7,8-dihydropteroate:L-glutamate ligase (ADP-forming) (EC 6.3.2.12), encoded by peg.1662.
- NADP + Tetrahydrofolate <=> NADPH + H+ + Dihydrofolate in the cytosol. 5,6,7,8-Tetrahydrofolate:NADP+ oxidoreductase (EC 1.5.1.3), encoded by peg.1426.
- NADP + Dihydrofolate <=> NADPH + H+ + Folate in the cytosol. Dihydrofolate:NADP+ oxidoreductase (EC 1.5.1.3), encoded by peg.1426.
- H2O + Glycine + 5-10-Methylenetetrahydrofolate <=> L-Serine + Tetrahydrofolate in the cytosol. 5,10-Methylenetetrahydrofolate:glycine hydroxymethyltransferase (EC 2.1.2.1), encoded by peg.2113.
- ATP + L-Glutamate + Tetrahydrofolate => ADP + Phosphate + H+ + THF-L-glutamate in the cytosol. Tetrahydrofolate:L-glutamate gamma-ligase (ADP-forming) (EC 6.3.2.17), encoded by peg.1662.
- NADP + 5-10-Methylenetetrahydrofolate <=> NADPH + 5-10-Methenyltetrahydrofolate in the cytosol. 5,10-methylenetetrahydrofolate:NADP+ oxidoreductase (EC 1.5.1.5), encoded by peg.1063.
- L-Glutamine + Chorismate <=> L-Glutamate + ADC in the cytosol. chorismate:L-glutamine aminotransferase (EC 2.6.1.85), encoded by peg.1368 or (peg.713 and peg.714).
- ADC => Pyruvate + H+ + ABEE in the cytosol. 4-amino-4-deoxychorismate pyruvate-lyase (EC 4.1.3.38), encoded by peg.715.

Genes: peg.566, peg.514, peg.715, peg.515, peg.2113, peg.1063, peg.1662, peg.516, peg.1732, peg.1368, peg.713, peg.714, peg.1426

Subsystem: Folate Biosynthesis